One subsystem of 1302.83 (emmamglass/Bacterial_Pathogens_GENRE_Database), a genome-scale metabolic model of Streptococcus gordonii: 15 reactions and 22 genes.
The model file names no subsystems; reactions are grouped by the subsystem or pathway that their identifiers have in BiGG, VMH, KEGG or MetaCyc, so a group may be only a fragment of its pathway.
The model names genes by KEGG entries, such as ssa:SSA_0882. These are probably homologs, not this organism's own genes.

1. L-O-Phosphoserine phosphohydrolase, EC 3.1.3.3
   phosphoserine + H2O -> L-Serine + Phosphate  (cytosol)
   Genes: ssa:SSA_0882

2. L-Serine Ammonia-Lyase, EC 4.2.1.13, 4.3.1.17, 4.3.1.19
   L-Serine -> NH3 + Pyruvate  (cytosol)
   Genes: sgo:SGO_0019 or sgo:SGO_0529 or sgo:SGO_0020

3. Tryptophan Synthase, EC 4.2.1.20
   L-Serine + Indoleglycerol phosphate <-> H2O + L-Tryptophan + Glyceraldehyde3-phosphate  (cytosol)
   Genes: ssa:SSA_0637 or ssa:SSA_0638 or sgo:SGO_0656

4. 5,10-Methylenetetrahydrofolate:glycine hydroxymethyltransferase, EC 2.1.2.1
   L-Serine + Tetrahydrofolate <-> H2O + Glycine + 5-10-Methylenetetrahydrofolate  (cytosol)
   Genes: sgo:SGO_1151

5. Cdp-Diacylglycerol:L-Serine 3-Phosphatidyltransferase, EC 2.7.8.8
   L-Serine + CDP-diacylglycerol <-> CMP + H+ + ps_BS  (cytosol)
   Genes: ssa:SSA_1013

6. ATP:L-homoserine O-phosphotransferase, EC 2.7.1.39
   L-Homoserine + ATP -> O-Phospho-L-homoserine + ADP + H+  (cytosol)
   Genes: sgo:SGO_0802 or hsw:Hsw_PA0101

7. O-Phospho-L-homoserine phospho-lyase (adding water), EC 4.2.3.1, 4.2.99.2
   H2O + O-Phospho-L-homoserine -> Phosphate + L-Threonine  (cytosol)
   Genes: sgo:SGO_0139

8. L-serine dehydratase, EC 4.3.1.19
   L-Threonine -> NH3 + 2-Oxobutyrate  (cytosol)
   Genes: sgo:SGO_0529

9. R09800, EC 3.5.4.44
   Ectoine + H2O <-> (2S)-2-acetamido-4-aminobutanoate  (cytosol)
   Genes: bkw:BkAM31D_11445 or keb:GXN75_13265

10. dihydrolipoylprotein:NAD+ oxidoreductase, EC 1.8.1.4
   Dihydrolipolprotein + NAD <-> Lipoylprotein + NADH + H+  (cytosol)
   Genes: bdq:CIK05_04840 or sgo:SGO_1130

11. Aspartate Kinase, EC 2.7.2.4
   ATP + L-Aspartate <-> ADP + 4-Phospho-L-aspartate  (cytosol)
   Genes: sgo:SGO_1701

12. Aspartate-Semialdehyde Dehydrogenase, EC 1.2.1.11
   4-Phospho-L-aspartate + NADPH + H+ <-> L-Aspartate4-semialdehyde + NADP + Phosphate  (cytosol)
   Genes: kci:CKCE_0405 or sgo:SGO_1206

13. L-2,4-diaminobutyrate:2-oxoglutarate 4-aminotransferase, EC 2.6.1.-, 2.6.1.76
   L-Glutamate + L-Aspartate4-semialdehyde <-> L-2,4-Diaminobutyrate + 2-Oxoglutarate  (cytosol)
   Genes: thk:CCZ27_04215 or pbh:AAW51_2718

14. Homoserine Dehydrogenase, EC 1.1.1.3
   NAD + L-Homoserine <-> NADH + H+ + L-Aspartate4-semialdehyde  (cytosol)
   Genes: sgo:SGO_0801

15. Homoserine Dehydrogenase, EC 1.1.1.3
   NADP + L-Homoserine <-> NADPH + H+ + L-Aspartate4-semialdehyde  (cytosol)
   Genes: sgo:SGO_0801

Genes: ssa:SSA_0882, sgo:SGO_0802, hsw:Hsw_PA0101, bkw:BkAM31D_11445, keb:GXN75_13265, sgo:SGO_0019, sgo:SGO_0529, sgo:SGO_0020, ssa:SSA_0637, ssa:SSA_0638, sgo:SGO_0656, bdq:CIK05_04840, sgo:SGO_1130, kci:CKCE_0405, sgo:SGO_1206, thk:CCZ27_04215, pbh:AAW51_2718, sgo:SGO_1701, sgo:SGO_0139, sgo:SGO_1151, sgo:SGO_0801, ssa:SSA_1013

Subsystem: Glycine, serine and threonine metabolism